Organism: Bos taurus
Category: Metabolic
Propagated by homology from PW042859

Summary:
A triglyceride (TG, triacylglycerol, TAG, or triacylglyceride) is an ester derived from glycerol and three fatty acids. Triglycerides are the main constituents of body fat in humans and other animals, as well as vegetable fat. They are also present in the blood to enable the bidirectional transference of adipose fat and blood glucose from the liver, and are a major component of human skin oils. (Wikipedia) De novo biosynthesis of triglycerides is also known as the phosphatidic acid pathway, and it is mainly associated with the liver and adipose tissue. All membrane-localized enzymes are coloured dark green in the image. First, dihydroxyacetone phosphate (or glycerone phosphate) from glycolysis is used by the cytosolic enzyme glycerol-3-phosphate dehydrogenase [NAD(+)] to synthesize sn-glycerol 3-phosphate. Second, the mitochondrial outer membrane enzyme glycerol-3-phosphate acyltransferase esterifies an acyl-group to the sn-1 position of sn-glycerol 3-phosphate to form 1-acyl-sn-glycerol 3-phosphate (lysophosphatidic acid or LPA). The next three steps are localized to the endoplasmic reticulum membrane. The enzyme 1-acyl-sn-glycerol-3-phosphate acyltransferase converts LPA into phosphatidic acid (1,2-diacyl-sn-glycerol 3-phosphate) by esterifying an acyl-group to the sn-2 position of the glycerol backbone. Next, magnesium-dependent phosphatidate phosphatase catalyzes the conversion of phosphatidic acid into diacylglycerol. Last, the enzyme diacylglycerol O-acyltransferase synthesizes triacylglycerol from diacylglycerol and a fatty acyl-CoA.

Proteins:
Glycerol-3-phosphate dehydrogenase [NAD(+)], cytoplasmic (GPD1, Q5EA88)

Metabolites:
Coenzyme A; DG(i-22:0/8:0/0:0); Dihydroxyacetone phosphate; Glycerol 3-phosphate; Hydrogen Ion; Isodocosanoyl-CoA; Isotetracosanoyl-CoA; LysoPA(i-22:0/0:0); NAD; NADH; Octanoyl-CoA; PA(i-22:0/8:0); Phosphate; TG(i-22:0/8:0/i-24:0); Water

Reactions among these elements:
1. Dihydroxyacetone phosphate + NADH => Glycerol 3-phosphate + NAD; catalyst: Glycerol-3-phosphate dehydrogenase [NAD(+)], cytoplasmic (GPD1)
2. Isodocosanoyl-CoA + Glycerol 3-phosphate => Coenzyme A + LysoPA(i-22:0/0:0); catalyst: Glycerol-3-phosphate acyltransferase (GNPAT)
3. LysoPA(i-22:0/0:0) + Octanoyl-CoA => Coenzyme A + PA(i-22:0/8:0); catalyst: 1-Acyl-sn-glycerol-3-phosphate acyltransferase
4. PA(i-22:0/8:0) + Water => DG(i-22:0/8:0/0:0) + Phosphate; catalyst: Phosphatidate phosphatase
5. DG(i-22:0/8:0/0:0) + Isotetracosanoyl-CoA => TG(i-22:0/8:0/i-24:0) + Coenzyme A; catalyst: Diacylglycerol O-acyltransferase

Pathway: De Novo Triacylglycerol Biosynthesis TG(i-22:0/8:0/i-24:0) (PW166979)